Cardiolipin Biosynthesis CL(20:4(5Z,8Z,11Z,14Z)/18:2(9Z,11Z)/20:4(5Z,8Z,11Z,14Z)/18:2(9Z,11Z)) (SMP0241818)

Organism: Homo sapiens
Category: Metabolite Pathway / Metabolic

Description
Cardiolipin (CL) is an important component of the inner mitochondrial membrane where it constitutes about 20% of the total lipid composition. It is essential for the optimal function of numerous enzymes that are involved in mitochondrial energy metabolism (Wikipedia). Cardiolipin biosynthesis occurs mainly in the mitochondria, but there also exists an alternative synthesis route for CDP-diacylglycerol that takes place in the endoplasmic reticulum. This second route may supplement this pathway. All membrane-localized enzymes are coloured dark green in the image. First, dihydroxyacetone phosphate (or glycerone phosphate) from glycolysis is used by the cytosolic enzyme glycerol-3-phosphate dehydrogenase [NAD(+)] to synthesize sn-glycerol 3-phosphate. Second, the mitochondrial outer membrane enzyme glycerol-3-phosphate acyltransferase esterifies an acyl-group to the sn-1 position of sn-glycerol 3-phosphate to form 1-acyl-sn-glycerol 3-phosphate (lysophosphatidic acid or LPA). Third, the enzyme 1-acyl-sn-glycerol-3-phosphate acyltransferase converts LPA into phosphatidic acid (PA or 1,2-diacyl-sn-glycerol 3-phosphate) by esterifying an acyl-group to the sn-2 position of the glycerol backbone. PA is then transferred to the inner mitochondrial membrane to continue cardiolipin synthesis. Fourth, magnesium-dependent phosphatidate cytidylyltransferase catalyzes the conversion of PA into CDP-diacylglycerol. Fifth, CDP-diacylglycerol--glycerol-3-phosphate 3-phosphatidyltransferase synthesizes phosphatidylglycerophosphate (PGP). Sixth, phosphatidylglycerophosphatase and protein-tyrosine phosphatase dephosphorylates PGP to form phosphatidylglycerol (PG). Last, cardiolipin synthase catalyzes the synthesis of cardiolipin by transferring a phosphatidyl group from a second CDP-diacylglycerol to PG. It requires a divalent metal cation cofactor.

Proteins
Glycerol-3-phosphate dehydrogenase [NAD(+)], cytoplasmic (GPD1, P21695); 1-Acyl-sn-glycerol-3-phosphate acyltransferase epsilon (AGPAT5, Q9NUQ2); Phosphatidate cytidylyltransferase 2 (CDS2, O95674); CDP-diacylglycerol--glycerol-3-phosphate 3-phosphatidyltransferase, mitochondrial (PGS1, Q32NB8); Phosphatidylglycerophosphatase and protein-tyrosine phosphatase 1 (PTPMT1, Q8WUK0); Cardiolipin synthase (CRLS1, Q9UJA2); Glycerol-3-phosphate acyltransferase

Genes in the diagram
GPAM

Metabolites
(9Z,11Z)-Octadecadienoyl-CoA; Arachidonyl-CoA; Coenzyme A; Cytidine monophosphate; Cytidine triphosphate; Dihydroxyacetone phosphate; Glycerol 3-phosphate; Hydrogen Ion; LysoPA(20:4(5Z,8Z,11Z,14Z)/0:0); NAD; NADH; PG(16:0/16:0); Phosphate; Pyrophosphate; Water

Reactions among these elements
1. Dihydroxyacetone phosphate + NADH => Glycerol 3-phosphate + NAD; enzyme: Glycerol-3-phosphate dehydrogenase [NAD(+)], cytoplasmic (GPD1)
2. Arachidonyl-CoA + Glycerol 3-phosphate => Coenzyme A + LysoPA(20:4(5Z,8Z,11Z,14Z)/0:0); enzyme: Glycerol-3-phosphate acyltransferase (GPAM)

References
PMID 16678169, PMID 21173190, PMID 22409430, PMID 16460752, PMID 24549054, PMID 7772607, PMID 14702039, PMID 17974005